Generated by homology with MetaCyc database (JunGeng/Microbiota-D3): D-galacturonate degradation I
Organism: Turicibacter sanguinis
5 reactions and 5 genes.

1. D-galacturonate isomerase (GALACTUROISOM-RXN), EC 5.3.1.12
   aldehydo-D-galacturonate <-> D-tagaturonate  (system)
   Genes: WP_055276758.1
   Rhea 27705; KEGG R01983

2. tagaturonate reductase (ALTRO-OXIDOREDUCT-RXN), EC 1.1.1.58
   D-altronate + NAD+ <-> D-tagaturonate + NADH + H+  (system)
   Genes: WP_055276757.1
   Rhea 17816; KEGG R02555

3. D-altronate dehydratase (ALTRODEHYDRAT-RXN), EC 4.2.1.7
   D-altronate -> 2-dehydro-3-deoxy-D-gluconate + H2O  (system)
   Genes: WP_055276754.1
   Rhea 15958; KEGG R01540

4. 2-keto-3-deoxygluconate kinase;2-dehydro-3-deoxygluconokinase;2-keto-3-deoxy-gluconate kinase;2-dehydro-3-deoxy-D-gluconate kinase;2-dehydro-3-deoxygluconate kinase (DEOXYGLUCONOKIN-RXN), EC 2.7.1.178, 2.7.1.45
   2-dehydro-3-deoxy-D-gluconate + ATP -> 2-dehydro-3-deoxy-D-gluconate 6-phosphate + ADP + H+  (system)
   Genes: WP_055276748.1
   Rhea 14798; KEGG R01541

5. 2-dehydro-3-deoxy-D-gluconate-6-phosphate aldolase;2-keto-3-deoxygluconate 6-phosphate aldolase;2-dehydro-3-deoxy-phosphogluconate aldolase;2-dehydro-3-deoxy-D-gluconate-6-phosphate D-glyceraldehyde-3-phosphate-lyase (pyruvate-forming) (KDPGALDOL-RXN), EC 4.1.2.55, 4.1.2.14
   2-dehydro-3-deoxy-D-gluconate 6-phosphate -> D-glyceraldehyde 3-phosphate + pyruvate  (system)
   Genes: WP_055244609.1
   Rhea 17090; KEGG R05605